Novobiocin biosynthesis - Elizabethkingia sp. JS20170427COW
KEGG pathway elt00401
Organism: Elizabethkingia sp. JS20170427COW (Prokaryotes > Bacteria > Bacteroidota > Elizabethkingia)
Genes are placed on KEGG's reference pathway by orthology. The organism may not use every step.
Class: Metabolism > Biosynthesis of other secondary metabolites

Reactions:
L-Tyrosine <=> 3-(4-Hydroxyphenyl)pyruvate. L-Tyrosine + 2-Oxoglutarate <=> 3-(4-Hydroxyphenyl)pyruvate + L-Glutamate (R00734, EC 2.6.1.1, 2.6.1.9). Catalysed by aspartate aminotransferase: FGE20_01215, FGE20_02785, FGE20_10555; histidinol-phosphate aminotransferase: hisC (FGE20_10690).
Prephenate => 3-(4-Hydroxyphenyl)pyruvate. Prephenate + NAD+ <=> 3-(4-Hydroxyphenyl)pyruvate + CO2 + NADH + H+ (R01728, EC 1.3.1.12). Catalysed by prephenate dehydrogenase: FGE20_09485.
